# Nucleotide metabolism - Candidatus Caldarchaeum subterraneum
KEGG pathway csu01232
Organism: Candidatus Caldarchaeum subterraneum (Prokaryotes > Archaea > Nitrososphaerota > Caldarchaeum)
Derived from the reference map by orthology, which does not show that the pathway is active here.
Class: Pathway map

## Pyrimidine ribonucleotide biosynthesis, UMP => UDP/UTP,CDP/CTP (module M00052, complete in this genome)
(1) UMP <=> UDP. ATP + UMP <=> ADP + UDP (R00158, EC 2.7.4.22). Catalysed by uridylate kinase: CSUB_C0859.
(2) UDP <=> UTP. ATP + UDP <=> ADP + UTP (R00156, EC 2.7.4.6). Catalysed by nucleoside-diphosphate kinase: CSUB_C0431.
(3) UTP => CTP. ATP + UTP + Ammonia <=> ADP + Orthophosphate + CTP (R00571, EC 6.3.4.2). Catalysed by CTP synthase: CSUB_C0117. Alternatively: ATP + UTP + L-Glutamine + H2O <=> ADP + Orthophosphate + CTP + L-Glutamate (R00573, EC 6.3.4.2). Catalysed by CTP synthase: CSUB_C0117.
(4) CTP <=> CDP. ATP + CDP <=> ADP + CTP (R00570, EC 2.7.4.6). Catalysed by nucleoside-diphosphate kinase: CSUB_C0431.

## Adenine ribonucleotide biosynthesis, IMP => ADP,ATP (module M00049, complete in this genome)
(1) IMP => N6-(1,2-Dicarboxyethyl)-AMP. GTP + IMP + L-Aspartate <=> GDP + Orthophosphate + N6-(1,2-Dicarboxyethyl)-AMP (R01135, EC 6.3.4.4). Catalysed by adenylosuccinate synthase: CSUB_C0734.
(2) N6-(1,2-Dicarboxyethyl)-AMP => AMP. N6-(1,2-Dicarboxyethyl)-AMP <=> Fumarate + AMP (R01083, EC 4.3.2.2). Catalysed by adenylosuccinate lyase: CSUB_C0735.
(3) AMP <=> ADP. ATP + AMP <=> 2 ADP (R00127, EC 2.7.4.3). Catalysed by adenylate kinase: CSUB_C1413; adenylate kinase: CSUB_C0078.
(4) ADP <=> ATP. ATP + NDP <=> ADP + Nucleoside triphosphate (R00331, EC 2.7.4.6). Catalysed by nucleoside-diphosphate kinase: CSUB_C0431.

## Deoxyribonucleotide biosynthesis, ADP/GDP/CDP/UDP => dATP/dGTP/dCTP/dUTP (module M00053, partly present)
(1) ADP => dADP. dADP + Thioredoxin disulfide + H2O <=> Thioredoxin + ADP (R02017, EC 1.17.4.1). Catalysed by ribonucleoside-diphosphate reductase alpha chain: CSUB_C0090, CSUB_C1267.
(2) dADP <=> dATP. ATP + dADP <=> ADP + dATP (R01137, EC 2.7.4.6). Catalysed by nucleoside-diphosphate kinase: CSUB_C0431.
(3) New starting compound: GDP => dGDP. dGDP + Thioredoxin disulfide + H2O <=> GDP + Thioredoxin (R02019, EC 1.17.4.1). Catalysed by ribonucleoside-diphosphate reductase alpha chain: CSUB_C0090, CSUB_C1267.
(4) dGDP <=> dGTP. ATP + dGDP <=> ADP + dGTP (R01857, EC 2.7.4.6). Catalysed by nucleoside-diphosphate kinase: CSUB_C0431.
(5) New starting compound: CDP => dCDP. dCDP + Thioredoxin disulfide + H2O <=> Thioredoxin + CDP (R02024, EC 1.17.4.1). Catalysed by ribonucleoside-diphosphate reductase alpha chain: CSUB_C0090, CSUB_C1267.
(6) dCDP <=> dCTP. ATP + dCDP <=> ADP + dCTP (R02326, EC 2.7.4.6). Catalysed by nucleoside-diphosphate kinase: CSUB_C0431.
(7) New starting compound: UDP <=> dUDP. dUDP + Thioredoxin disulfide + H2O <=> Thioredoxin + UDP (R02018, EC 1.17.4.1). Catalysed by ribonucleoside-diphosphate reductase alpha chain: CSUB_C0090, CSUB_C1267.
(8) dUDP <=> dUTP. ATP + dUDP <=> ADP + dUTP (R02331, EC 2.7.4.6). Catalysed by nucleoside-diphosphate kinase: CSUB_C0431.

## Guanine ribonucleotide biosynthesis, IMP => GDP,GTP (module M00050, partly present)
(1) IMP => Xanthosine 5'-phosphate. IMP + NAD+ + H2O <=> Xanthosine 5'-phosphate + NADH + H+ (R01130, EC 1.1.1.205). Catalysed by IMP dehydrogenase: CSUB_C0733.
(2) Xanthosine 5'-phosphate => GMP. ATP + Xanthosine 5'-phosphate + Ammonia <=> AMP + Diphosphate + GMP (R01230, EC 6.3.5.2). Catalysed by GMP synthase (glutamine-hydrolysing): CSUB_C1688. Alternatively: ATP + Xanthosine 5'-phosphate + L-Glutamine + H2O <=> AMP + Diphosphate + GMP + L-Glutamate (R01231, EC 6.3.5.2). Catalysed by GMP synthase (glutamine-hydrolysing): CSUB_C1688.
(3) GMP <=> GDP. Reaction R00332. No gene is listed for this step.
(4) GDP <=> GTP. ATP + GDP <=> ADP + GTP (R00330, EC 2.7.4.6). Catalysed by nucleoside-diphosphate kinase: CSUB_C0431.

## Further reactions
dTMP => dTDP. ATP + dTMP <=> ADP + dTDP (R02094, EC 2.7.4.9). Catalysed by dTMP kinase: CSUB_C0127, CSUB_C1076.
dTDP <=> dTTP. ATP + dTDP <=> ADP + dTTP (R02093, EC 2.7.4.6). Catalysed by nucleoside-diphosphate kinase: CSUB_C0431.
IMP => Inosine. IMP + H2O <=> Inosine + Orthophosphate (R01126, EC 3.1.3.5). Catalysed by 5'/3'-nucleotidase: CSUB_C1300.
AMP => Adenosine. AMP + H2O <=> Adenosine + Orthophosphate (R00183, EC 3.1.3.5). Catalysed by 5'/3'-nucleotidase: CSUB_C1300.
GMP => Guanosine. GMP + H2O <=> Guanosine + Orthophosphate (R01227, EC 3.1.3.5). Catalysed by 5'/3'-nucleotidase: CSUB_C1300.
Adenine => Hypoxanthine. Adenine + H2O <=> Hypoxanthine + Ammonia (R01244, EC 3.5.4.2). Catalysed by adenine deaminase: CSUB_C1711.
dGMP => Deoxyguanosine. dGMP + H2O <=> Deoxyguanosine + Orthophosphate (R01968, EC 3.1.3.5). Catalysed by 5'/3'-nucleotidase: CSUB_C1300.
Cytosine => Uracil. Cytosine + H2O <=> Uracil + Ammonia (R00974, EC 3.5.4.1). Catalysed by cytosine/creatinine deaminase: CSUB_C0526.
Uracil => UMP. UMP + Diphosphate <=> Uracil + 5-Phospho-alpha-D-ribose 1-diphosphate (R00966, EC 2.4.2.9). Catalysed by uracil phosphoribosyltransferase: CSUB_C1173.
UMP => Uridine. UMP + H2O <=> Uridine + Orthophosphate (R00963, EC 3.1.3.5). Catalysed by 5'/3'-nucleotidase: CSUB_C1300.
Uridine <=> Uracil. Uridine + Orthophosphate <=> Uracil + alpha-D-Ribose 1-phosphate (R01876, EC 2.4.2.3). Catalysed by uridine phosphorylase: CSUB_C0884.
CMP => Cytidine. CMP + H2O <=> Cytidine + Orthophosphate (R00511, EC 3.1.3.5). Catalysed by 5'/3'-nucleotidase: CSUB_C1300.
CMP <=> CDP. ATP + CMP <=> ADP + CDP (R00512, EC 2.7.4.25). Catalysed by CMP/dCMP kinase: CSUB_C0483.
Cytidine => Uridine. Cytidine + H2O <=> Uridine + Ammonia (R01878, EC 3.5.4.5). Catalysed by cytidine deaminase: CSUB_C0880.
dUMP => dUDP. ATP + dUMP <=> ADP + dUDP (R02098, EC 2.7.4.9). Catalysed by dTMP kinase: CSUB_C0127, CSUB_C1076.
dUMP => Deoxyuridine. dUMP + H2O <=> Deoxyuridine + Orthophosphate (R02102, EC 3.1.3.5). Catalysed by 5'/3'-nucleotidase: CSUB_C1300.
dCMP => Deoxycytidine. dCMP + H2O <=> Deoxycytidine + Orthophosphate (R01664, EC 3.1.3.5). Catalysed by 5'/3'-nucleotidase: CSUB_C1300.
dCMP <=> dCDP. ATP + dCMP <=> ADP + dCDP (R01665, EC 2.7.4.25). Catalysed by CMP/dCMP kinase: CSUB_C0483.
Deoxycytidine => Deoxyuridine. Deoxycytidine + H2O <=> Deoxyuridine + Ammonia (R02485, EC 3.5.4.5). Catalysed by cytidine deaminase: CSUB_C0880.
dCTP => dUTP. dCTP + H2O <=> dUTP + Ammonia (R02325, EC 3.5.4.13). Catalysed by dCTP deaminase: CSUB_C1604.
dTMP => Thymidine. dTMP + H2O <=> Thymidine + Orthophosphate (R01569, EC 3.1.3.5). Catalysed by 5'/3'-nucleotidase: CSUB_C1300.
Xanthosine 5'-phosphate => Xanthosine. Xanthosine 5'-phosphate + H2O <=> Xanthosine + Orthophosphate (R02719, EC 3.1.3.5). Catalysed by 5'/3'-nucleotidase: CSUB_C1300.
ATP => ADP. ATP + H2O <=> ADP + Orthophosphate (R00086, EC 3.6.1.15). Catalysed by nucleoside-triphosphatase: CSUB_C0283.
ATP => dATP. ATP + Formate <=> dATP + CO2 + H2O (R11634, EC 1.1.98.6). Catalysed by ribonucleoside-triphosphate reductase (formate): CSUB_C0152.
GTP => dGTP. GTP + Formate <=> dGTP + CO2 + H2O (R11633, EC 1.1.98.6). Catalysed by ribonucleoside-triphosphate reductase (formate): CSUB_C0152.
UTP => dUTP. UTP + Formate <=> dUTP + CO2 + H2O (R11635, EC 1.1.98.6). Catalysed by ribonucleoside-triphosphate reductase (formate): CSUB_C0152.
CTP => dCTP. CTP + Formate <=> dCTP + CO2 + H2O (R11636, EC 1.1.98.6). Catalysed by ribonucleoside-triphosphate reductase (formate): CSUB_C0152.
XTP => Xanthosine 5'-phosphate. XTP + H2O <=> Xanthosine 5'-phosphate + Diphosphate (R02720, EC 3.6.1.66). Catalysed by XTP/dITP diphosphohydrolase: CSUB_C0443.
dIDP <=> dITP. ATP + dIDP <=> ADP + dITP (R03530, EC 2.7.4.6). Catalysed by nucleoside-diphosphate kinase: CSUB_C0431.
dITP => 2'-Deoxyinosine 5'-phosphate. dITP + H2O <=> 2'-Deoxyinosine 5'-phosphate + Diphosphate (R03531, EC 3.6.1.66). Catalysed by XTP/dITP diphosphohydrolase: CSUB_C0443.
2'-Deoxyinosine 5'-phosphate => Deoxyinosine. 2'-Deoxyinosine 5'-phosphate + H2O <=> Deoxyinosine + Orthophosphate (R12958, EC 3.1.3.5). Catalysed by 5'/3'-nucleotidase: CSUB_C1300.
IDP <=> ITP. ATP + IDP <=> ADP + ITP (R00722, EC 2.7.4.6). Catalysed by nucleoside-diphosphate kinase: CSUB_C0431.
dAMP <=> dADP. ATP + dAMP <=> ADP + dADP (R01547, EC 2.7.4.3). Catalysed by adenylate kinase: CSUB_C1413; adenylate kinase: CSUB_C0078.
dAMP => Deoxyadenosine. dAMP + H2O <=> Deoxyadenosine + Orthophosphate (R02088, EC 3.1.3.5). Catalysed by 5'/3'-nucleotidase: CSUB_C1300.

## Modules complete in this genome
Adenine ribonucleotide biosynthesis, IMP => ADP,ATP (M00049)
Pyrimidine ribonucleotide biosynthesis, UMP => UDP/UTP,CDP/CTP (M00052)
